UDP-N-acetyl-D-galactosamine biosynthesis III in an organism or community that the file does not name
Subsystem of Leptolyngbya_sp.O-77 (paromita98/RECONSTRUCTION-OF-GENOME-SCALE-METABOLIC-MODEL), a genome-scale metabolic model of an organism or community that the file does not name. It holds 6 reactions and 2 genes.

reaction | equation | compartment | EC | gene rule | PMID
D-glucose-6-phosphate aldose-ketose-isomerase | D-glucose-6-phosphate <-> D-fructose-6-phosphate | cytosol | 5.3.1.9 | NZ_AP017367_1_1253270_1251738 | -
L-glutamine:D-fructose-6-phosphate isomerase (deaminating) | L-Glutamine + D-fructose-6-phosphate <-> L-Glutamate + D-Glucosamine phosphate | cytosol | 2.6.1.16, 5.3.1.19 | NZ_AP017367_1_1489362_1491260 | -
L-glutamine:D-fructose-6-phosphate isomerase (deaminating) | L-Glutamine + 6-O-phosphonato-beta-D-fructofuranose <-> L-Glutamate + D-Glucosamine phosphate | cytosol | 2.6.1.16, 5.3.1.19 | NZ_AP017367_1_1489362_1491260 | -
beta-D-Glucose 6-phosphate ketol-isomerase | beta-D-Glucose 6-phosphate <-> D-fructose-6-phosphate | cytosol | 5.3.1.9 | NZ_AP017367_1_1253270_1251738 | -
alpha-D-Glucose 6-phosphate ketol-isomerase | D-glucose-6-phosphate <-> beta-D-Glucose 6-phosphate | cytosol | 5.3.1.9 | NZ_AP017367_1_1253270_1251738 | -
alpha-D-Glucose 6-phosphate ketol-isomerase | 6-O-phosphonato-alpha-D-glucopyranose <-> 6-O-phosphonato-beta-D-fructofuranose | cytosol | 5.3.1.9 | NZ_AP017367_1_1253270_1251738 | -

Genes: NZ_AP017367_1_1489362_1491260, NZ_AP017367_1_1253270_1251738